A KEGG organism pathway
Organism: Primulina huaijiensis (Eukaryotes > Plants > Eudicots > African violet family)
Projected from a reference pathway through KEGG orthologs, so not all of it need apply to this organism.
Only part of this genome's gene assignments is listed here. (part 10 of 10)

[Further reactions]
* Glutaminyl-tRNA <=> L-Glutamine. ATP + L-Glutamine + tRNA(Gln) <=> AMP + Diphosphate + Glutaminyl-tRNA (R03652, EC 6.1.1.18). Catalysed by glutaminyl-tRNA synthetase: 140975320.
* Aminoacetone <=> Methylglyoxal. Aminoacetone + H2O + Oxygen <=> Methylglyoxal + Ammonia + Hydrogen peroxide (R02529, EC 1.4.3.21). Catalysed by primary-amine oxidase: 140969645, 140969662, 140969663, 140970041, 140975466, 140980695, 140980920, 140986220.
* Phylloquinone <=> Phylloquinol. Phylloquinone + NADH + H+ <=> Phylloquinol + NAD+ (R03816, EC 1.6.5.2). Catalysed by NAD(P)H dehydrogenase (quinone): 140960209, 140963359, 140967924, 140970904, 140987216.
* Tryparedoxin <=> Tryparedoxin disulfide. 2'-Deoxyribonucleoside diphosphate + Tryparedoxin disulfide + H2O <=> Ribonucleoside diphosphate + Tryparedoxin (R08363, EC 1.17.4.1). Catalysed by ribonucleoside-diphosphate reductase subunit M1: 140964721; ribonucleoside-diphosphate reductase subunit M2: 140962705, 140970760, 140977522, 140979301, 140981215.
* Protein lysine <=> Protein N6-methyl-L-lysine. Protein lysine + S-Adenosyl-L-methionine <=> Protein N6-methyl-L-lysine + S-Adenosyl-L-homocysteine (R03875, EC 2.1.1.354, 2.1.1.357, 2.1.1.369, 2.1.1.60). Catalysed by [histone H3]-lysine4/36 N-trimethyltransferase SMYD: 140971637; calmodulin-lysine N-methyltransferase: 140964207; [histone H3]-lysine27 N-methyltransferase: 140974230, 140976441.
* Protein N6-methyl-L-lysine <=> Protein N6,N6-dimethyl-L-lysine. S-Adenosyl-L-methionine + Protein N6-methyl-L-lysine <=> S-Adenosyl-L-homocysteine + Protein N6,N6-dimethyl-L-lysine (R04866, EC 2.1.1.354, 2.1.1.357, 2.1.1.60). Catalysed by [histone H3]-lysine4/36 N-trimethyltransferase SMYD: 140971637; calmodulin-lysine N-methyltransferase: 140964207.
* Protein N6,N6-dimethyl-L-lysine <=> Protein N6,N6,N6-trimethyl-L-lysine. S-Adenosyl-L-methionine + Protein N6,N6-dimethyl-L-lysine <=> S-Adenosyl-L-homocysteine + Protein N6,N6,N6-trimethyl-L-lysine (R04867, EC 2.1.1.354, 2.1.1.60). Catalysed by [histone H3]-lysine4/36 N-trimethyltransferase SMYD: 140971637; calmodulin-lysine N-methyltransferase: 140964207.
* Glutaminyl-tRNA <=> L-Glutamyl-tRNA(Gln). Glutaminyl-tRNA + L-Glutamate + Orthophosphate + ADP <=> L-Glutamyl-tRNA(Gln) + L-Glutamine + ATP + H2O (R03905, EC 6.3.5.7). Catalysed by aspartyl-tRNA(Asn)/glutamyl-tRNA(Gln) amidotransferase subunit A: 140967428; aspartyl-tRNA(Asn)/glutamyl-tRNA(Gln) amidotransferase subunit B: 140984791.
* 1,4-beta-D-Xylan <=> UDP-D-xylose. UDP-D-xylose + 1,4-beta-D-Xylan <=> UDP + 1,4-beta-D-Xylan (R03928, EC 2.4.2.24). Catalysed by 1,4-beta-D-xylan synthase: 140973321.
* 3'-CMP <=> Cytidine. 3'-CMP + H2O <=> Cytidine + Orthophosphate (R02370, EC 3.1.3.6). Catalysed by 5'/3'-nucleotidase: 140981317.
* 3-Hydroxyisovaleryl-CoA <=> 3-Methylcrotonyl-CoA. 3-Hydroxyisovaleryl-CoA <=> 3-Methylcrotonyl-CoA + H2O (R04137, EC 4.2.1.17). Catalysed by enoyl-CoA hydratase: 140961230.
* Globoside <=> alpha-D-Galactosyl-(1->4)-beta-D-galactosyl-(1->4)-beta-D-glucosyl-(1<->1)-ceramide. alpha-D-Galactosyl-(1->4)-beta-D-galactosyl-(1->4)-beta-D-glucosyl-(1<->1)-ceramide + N-Acetyl-D-galactosamine <=> Globoside + H2O (R04184, EC 3.2.1.52). Catalysed by hexosaminidase: 140958087, 140973936.
* alpha-D-Galactosyl-(1->4)-beta-D-galactosyl-(1->4)-beta-D-glucosyl-(1<->1)-ceramide <=> Lactosylceramide. alpha-D-Galactosyl-(1->4)-beta-D-galactosyl-(1->4)-beta-D-glucosyl-(1<->1)-ceramide + H2O <=> D-Galactose + Lactosylceramide (R03618, EC 3.2.1.22). Catalysed by alpha-galactosidase: 140982977, 140990548.
* (2S,3S)-3-Hydroxy-2-methylbutanoyl-CoA <=> 2-Methylbut-2-enoyl-CoA. (2S,3S)-3-Hydroxy-2-methylbutanoyl-CoA <=> 2-Methylbut-2-enoyl-CoA + H2O (R04204, EC 4.2.1.17). Catalysed by enoyl-CoA hydratase: 140961230.
* 2-Methylbut-2-enoyl-CoA <=> (S)-2-Methylbutanoyl-CoA. (S)-2-Methylbutanoyl-CoA + Acceptor <=> 2-Methylbut-2-enoyl-CoA + Reduced acceptor (R03172, EC 1.3.8.7). Catalysed by acyl-CoA dehydrogenase: 140987841.
* 2-Aminoethylphosphonate <=> CMP-2-aminoethylphosphonate. CTP + 2-Aminoethylphosphonate <=> Diphosphate + CMP-2-aminoethylphosphonate (R04247, EC 2.7.7.14). Catalysed by ethanolamine-phosphate cytidylyltransferase: 140971031, 140979967, 140980955, 140984862.
* CMP-2-aminoethylphosphonate <=> Diacylglyceryl-2-aminoethylphosphonate. CMP-2-aminoethylphosphonate + 1,2-Diacyl-sn-glycerol <=> CMP + Diacylglyceryl-2-aminoethylphosphonate (R04920, EC 2.7.8.1). Catalysed by ethanolaminephosphotransferase: 140979718, 140980617.
* O-1-Alk-1-enyl-2-acyl-sn-glycero-3-phosphoethanolamine <=> 1-Alkenyl-2-acylglycerol. O-1-Alk-1-enyl-2-acyl-sn-glycero-3-phosphoethanolamine + H2O <=> 1-Alkenyl-2-acylglycerol + Ethanolamine phosphate (R07381, EC 3.1.4.3). Catalysed by phospholipase C: 140957528, 140957670, 140958296, 140978698, 140980894, 140981919, 140991375.
* O-1-Alk-1-enyl-2-acyl-sn-glycero-3-phosphoethanolamine <=> 1-Alkenyl-2-acylglycerol. O-1-Alk-1-enyl-2-acyl-sn-glycero-3-phosphoethanolamine + CMP <=> 1-Alkenyl-2-acylglycerol + CDP-ethanolamine (R07384, EC 2.7.8.1). Catalysed by ethanolaminephosphotransferase: 140979718, 140980617.
* O-1-Alk-1-enyl-2-acyl-sn-glycero-3-phosphoethanolamine <=> 2-Acyl-1-(1-alkenyl)-sn-glycero-3-phosphate. O-1-Alk-1-enyl-2-acyl-sn-glycero-3-phosphoethanolamine + H2O <=> 2-Acyl-1-(1-alkenyl)-sn-glycero-3-phosphate + Ethanolamine (R07385, EC 3.1.4.4). Catalysed by phospholipase D1/2: 140961589, 140962867, 140968435, 140973260, 140973489, 140974207, 140975185, 140975612, 140975745, 140976331, 140986052, 140991035, 140991098; phospholipase D3/4: 140984403.
* Phosphatidylinositol-3,4,5-trisphosphate <=> 1-Phosphatidyl-D-myo-inositol 4,5-bisphosphate. Phosphatidylinositol-3,4,5-trisphosphate + H2O <=> 1-Phosphatidyl-D-myo-inositol 4,5-bisphosphate + Orthophosphate (R04513, EC 3.1.3.67). Catalysed by phosphatidylinositol-3,4,5-trisphosphate 3-phosphatase and dual-specificity protein phosphatase PTEN: 140965036.
* D-Galactosyl-N-acetyl-D-galactosaminyl-(N-acetylneuraminyl)-D-galactosyl-D-glucosylceramide <=> N-Acetyl-D-galactosaminyl-(N-acetylneuraminyl)-D-galactosyl-D-glucosylceramide. D-Galactosyl-N-acetyl-D-galactosaminyl-(N-acetylneuraminyl)-D-galactosyl-D-glucosylceramide + H2O <=> N-Acetyl-D-galactosaminyl-(N-acetylneuraminyl)-D-galactosyl-D-glucosylceramide + D-Galactose (R04633, EC 3.2.1.23). Catalysed by beta-galactosidase: 140991740.
* N-Acetyl-D-galactosaminyl-(N-acetylneuraminyl)-D-galactosyl-D-glucosylceramide <=> GM3. N-Acetyl-D-galactosaminyl-(N-acetylneuraminyl)-D-galactosyl-D-glucosylceramide + H2O <=> GM3 + N-Acetyl-D-galactosamine (R04586, EC 3.2.1.52). Catalysed by hexosaminidase: 140958087, 140973936.
* 5-Hydroxyindoleacetaldehyde <=> 5-Hydroxyindoleacetate. 5-Hydroxyindoleacetaldehyde + NAD+ + H2O <=> 5-Hydroxyindoleacetate + H+ + NADH (R04903, EC 1.2.1.3). Catalysed by aldehyde dehydrogenase (NAD+): 140959830, 140960117, 140961902, 140961953, 140964432, 140983160, 140991154; aldehyde dehydrogenase family 7 member A1: 140986367.
* 5-Hydroxykynurenamine <=> 5-Hydroxykynurenine. 5-Hydroxykynurenamine + CO2 <=> 5-Hydroxykynurenine (R04909, EC 4.1.1.28). Catalysed by aromatic-L-amino-acid/L-tryptophan decarboxylase: 140973440, 140978220, 140981099.
* L-Selenocystathionine <=> Selenohomocysteine. L-Selenocystathionine + H2O <=> Selenohomocysteine + Ammonia + Pyruvate (R04941, EC 4.4.1.13). Catalysed by cysteine-S-conjugate beta-lyase: 140961788.
* Selenohomocysteine <=> L-Selenomethionine. Selenohomocysteine + 5-Methyltetrahydropteroyltri-L-glutamate <=> L-Selenomethionine + Tetrahydropteroyltri-L-glutamate (R09365, EC 2.1.1.14). Catalysed by 5-methyltetrahydropteroyltriglutamate--homocysteine methyltransferase: 140971523, 140985174, 140985198, 140991423.
* L-Selenomethionine <=> Methaneselenol. L-Selenomethionine + H2O <=> Methaneselenol + Ammonia + 2-Oxobutanoate (R04770, EC 4.4.1.11). Catalysed by methionine-gamma-lyase: 140967164, 140968510.
* L-Selenomethionine <=> Se-Methylselenomethionine. S-Adenosyl-L-methionine + L-Selenomethionine <=> S-Adenosyl-L-homocysteine + Se-Methylselenomethionine (R04772, EC 2.1.1.12). Catalysed by methionine S-methyltransferase: 140959071, 140985818.
* L-Selenomethionine <=> Selenomethionyl-tRNA(Met). ATP + L-Selenomethionine + tRNA(Met) <=> AMP + Diphosphate + Selenomethionyl-tRNA(Met) (R04773, EC 6.1.1.10). Catalysed by methionyl-tRNA synthetase: 140959063, 140961380, 140964057.
* GA1 <=> GA2. GA1 + H2O <=> GA2 + D-Galactose (R05112, EC 3.2.1.23). Catalysed by beta-galactosidase: 140991740.
* GA2 <=> Lactosylceramide. GA2 + H2O <=> Lactosylceramide + N-Acetyl-D-galactosamine (R03492, EC 3.2.1.52). Catalysed by hexosaminidase: 140958087, 140973936.
* Guanosine 3'-phosphate <=> Guanosine. Guanosine 3'-phosphate + H2O <=> Guanosine + Orthophosphate (R02148, EC 3.1.3.6). Catalysed by 5'/3'-nucleotidase: 140981317.
* trans-3-Chloroacrylic acid <=> trans-3-Chloroallyl aldehyde. trans-3-Chloroallyl aldehyde + H2O <=> trans-3-Chloroacrylic acid + 2 H+ (R05237, EC 1.2.1.3). Catalysed by aldehyde dehydrogenase (NAD+): 140959830, 140960117, 140961902, 140961953, 140964432, 140983160, 140991154.
* trans-3-Chloroallyl aldehyde <=> trans-3-Chloro-2-propene-1-ol. trans-3-Chloro-2-propene-1-ol + NAD+ <=> trans-3-Chloroallyl aldehyde + NADH + H+ (R05233, EC 1.1.1.1). Catalysed by alcohol dehydrogenase: 140988221; S-(hydroxymethyl)glutathione dehydrogenase / alcohol dehydrogenase: 140968313, 140980701, 140989940.
* cis-3-Chloroacrylic acid <=> cis-3-Chloroallyl aldehyde. cis-3-Chloroallyl aldehyde + H2O <=> cis-3-Chloroacrylic acid + 2 H+ (R05238, EC 1.2.1.3). Catalysed by aldehyde dehydrogenase (NAD+): 140959830, 140960117, 140961902, 140961953, 140964432, 140983160, 140991154.
* cis-3-Chloroallyl aldehyde <=> cis-3-Chloro-2-propene-1-ol. cis-3-Chloro-2-propene-1-ol + NAD+ <=> cis-3-Chloroallyl aldehyde + NADH + H+ (R05234, EC 1.1.1.1). Catalysed by alcohol dehydrogenase: 140988221; S-(hydroxymethyl)glutathione dehydrogenase / alcohol dehydrogenase: 140968313, 140980701, 140989940.
* Chloroacetic acid <=> Chloroacetaldehyde. Chloroacetaldehyde + NAD+ + H2O <=> Chloroacetic acid + NADH + H+ (R05286, EC 1.2.1.3). Catalysed by aldehyde dehydrogenase (NAD+): 140959830, 140960117, 140961902, 140961953, 140964432, 140983160, 140991154.
* 1-Phosphatidyl-1D-myo-inositol 3,5-bisphosphate <=> 1-Phosphatidyl-1D-myo-inositol 3-phosphate. ATP + 1-Phosphatidyl-1D-myo-inositol 3-phosphate <=> ADP + 1-Phosphatidyl-1D-myo-inositol 3,5-bisphosphate (R05802, EC 2.7.1.150). Catalysed by 1-phosphatidylinositol-3-phosphate 5-kinase: 140971484.
* L-Allothreonine <=> Glycine. L-Allothreonine <=> Glycine + Acetaldehyde (R06171, EC 4.1.2.48). Catalysed by threonine aldolase: 140976993, 140976994.
* Leucocyanidin <=> Taxifolin. Leucocyanidin + NADP+ <=> Taxifolin + NADPH + H+ (R03636, EC 1.1.1.219). Catalysed by bifunctional dihydroflavonol 4-reductase/flavanone 4-reductase: 140974078.
* 1-(1-Alkenyl)-sn-glycero-3-phosphoethanolamine <=> O-1-Alk-1-enyl-2-acyl-sn-glycero-3-phosphoethanolamine. O-1-Alk-1-enyl-2-acyl-sn-glycero-3-phosphoethanolamine + H2O <=> 1-(1-Alkenyl)-sn-glycero-3-phosphoethanolamine + Carboxylate (R07379, EC 3.1.1.4). Catalysed by TAG lipase / steryl ester hydrolase / phospholipase A2 / LPA acyltransferase: 140961405, 140991465.
* Cathasterone <=> 6-Oxocampestanol. 6-Oxocampestanol + Oxygen + NADPH <=> Cathasterone + NADP+ + H2O (R07430, EC 1.14.13.-). Catalysed by steroid 22S-hydroxylase: 140985490.
* Campestanol <=> 6-Deoxocathasterone. Campestanol + Oxygen + [Reduced NADPH---hemoprotein reductase] <=> 6-Deoxocathasterone + [Oxidized NADPH---hemoprotein reductase] + H2O (R07454, EC 1.14.14.178). Catalysed by steroid 22S-hydroxylase: 140985490.
* Typhasterol <=> Castasterone. Typhasterol + NADPH + H+ + Oxygen <=> Castasterone + NADP+ + H2O (R07470, EC 1.14.-.-). Catalysed by typhasterol/6-deoxotyphasterol 2alpha-hydroxylase: 140981036.
* 9-cis-Retinol <=> 9-cis-Retinal. 9-cis-Retinol + NADP+ <=> 9-cis-Retinal + NADPH + H+ (R08383, EC 1.1.1.-). Catalysed by dehydrogenase/reductase SDR family member 4: 140960097.
* N-Acetyl-D-galactosamine <=> N-Acetyl-alpha-D-galactosamine 1-phosphate. N-Acetyl-D-galactosamine + ATP <=> N-Acetyl-alpha-D-galactosamine 1-phosphate + ADP (R08967, EC 2.7.1.157). Catalysed by N-acetylgalactosamine kinase: 140967021, 140981046, 140985067.
* 7(1)-Hydroxychlorophyll a <=> Chlorophyll b. 7(1)-Hydroxychlorophyll a + NAD+ <=> Chlorophyll b + NADH + H+ (R09069, EC 1.1.1.294). Catalysed by chlorophyll(ide) b reductase: 140961205, 140965755.
* Chlorophyll b <=> Chlorophyllide b. Chlorophyllide b + Phytyl diphosphate <=> Chlorophyll b + Diphosphate (R09067, EC 2.5.1.62). Catalysed by chlorophyll/bacteriochlorophyll a synthase: 140969084, 140977777.
* 7(1)-Hydroxychlorophyll a <=> Chlorophyll b. 7(1)-Hydroxychlorophyll a + NADP+ <=> Chlorophyll b + NADPH + H+ (R09070, EC 1.1.1.294). Catalysed by chlorophyll(ide) b reductase: 140961205, 140965755.
* 7(1)-Hydroxychlorophyll a <=> Chlorophyll a. 7(1)-Hydroxychlorophyll a + 2 Reduced ferredoxin + 2 H+ <=> Chlorophyll a + 2 Oxidized ferredoxin + H2O (R09071, EC 1.17.7.2). Catalysed by 7-hydroxymethyl chlorophyll a reductase: 140963608.
* Links Long-chain acyl-CoA and CoA. Long-chain acyl-CoA + H2O <=> Long-chain fatty acid + CoA (R09450, EC 3.1.2.2). Catalysed by acyl-coenzyme A thioesterase 1/2/4: 140987658.
* Leukotriene C4 <=> Leukotriene D4. Leukotriene C4 + H2O <=> Leukotriene D4 + L-Glutamate (R09875, EC 3.4.19.14). Catalysed by gamma-glutamyltranspeptidase / glutathione hydrolase / leukotriene-C4 hydrolase: 140974126, 140990963.
* Linamarin <=> Acetone cyanohydrin. Linamarin + H2O <=> Acetone cyanohydrin + beta-D-Glucose (R10040, EC 3.2.1.21). Catalysed by beta-glucosidase: 140974554, 140989308, 140991487; beta-glucosidase: 140956965, 140956997, 140957371, 140960194, 140961506, 140963108, 140969291, 140971802, 140973198, 140979305, 140981784; beta-glucosidase: 140956363.
* Very-long-chain (3R)-3-hydroxyacyl-CoA <=> Very-long-chain 3-oxoacyl-CoA. Very-long-chain (3R)-3-hydroxyacyl-CoA + NADP+ <=> Very-long-chain 3-oxoacyl-CoA + NADPH + H+ (R10826, EC 1.1.1.330). Catalysed by 17beta-estradiol 17-dehydrogenase / very-long-chain 3-oxoacyl-CoA reductase: 140970768.
* Very-long-chain (3R)-3-hydroxyacyl-CoA <=> Very-long-chain trans-2,3-dehydroacyl-CoA. Very-long-chain (3R)-3-hydroxyacyl-CoA <=> Very-long-chain trans-2,3-dehydroacyl-CoA + H2O (R10827, EC 4.2.1.134). Catalysed by very-long-chain (3R)-3-hydroxyacyl-CoA dehydratase: 140958281, 140985536.
* 1-Phosphatidyl-1D-myo-inositol 3,5-bisphosphate <=> 1-Phosphatidyl-1D-myo-inositol 5-phosphate. 1-Phosphatidyl-1D-myo-inositol 3,5-bisphosphate + H2O <=> 1-Phosphatidyl-1D-myo-inositol 5-phosphate + Orthophosphate (R10928, EC 3.1.3.95). Catalysed by myotubularin-related protein 1/2: 140973950.
* (S)-2-Aminobutanoate <=> 2-Oxobutanoate. (S)-2-Aminobutanoate + 2-Oxoglutarate <=> 2-Oxobutanoate + L-Glutamate (R10991, EC 2.6.1.42). Catalysed by branched-chain amino acid aminotransferase: 140965416, 140974333, 140976249.
* (S)-2-Aminobutanoate <=> 2-Oxobutanoate. L-Alanine + 2-Oxobutanoate <=> Pyruvate + (S)-2-Aminobutanoate (R10992, EC 2.6.1.44). Catalysed by alanine-glyoxylate transaminase / (R)-3-amino-2-methylpropionate-pyruvate transaminase: 140960478, 140964164, 140965528, 140987121.
* (S)-2-Aminobutanoate <=> gamma-L-Glutamyl-L-2-aminobutyrate. ATP + L-Glutamate + (S)-2-Aminobutanoate <=> ADP + Orthophosphate + gamma-L-Glutamyl-L-2-aminobutyrate (R10993, EC 6.3.2.2). Catalysed by glutamate---cysteine ligase: 140982601, 140989853.
* gamma-L-Glutamyl-L-2-aminobutyrate <=> Ophthalmate. ATP + gamma-L-Glutamyl-L-2-aminobutyrate + Glycine <=> ADP + Orthophosphate + Ophthalmate (R10994, EC 6.3.2.3). Catalysed by glutathione synthase: 140966110.
* (R)-3-(3,4-Dihydroxyphenyl)lactate <=> 3-(3,4-Dihydroxyphenyl)pyruvate. (R)-3-(3,4-Dihydroxyphenyl)lactate + NADP+ <=> 3-(3,4-Dihydroxyphenyl)pyruvate + NADPH + H+ (R12252, EC 1.1.1.237). Catalysed by hydroxyphenylpyruvate reductase: 140975791.
* Polyprenol <=> Dolichol. Dolichol + NADP+ <=> Polyprenol + NADPH + H+ (R12299, EC 1.3.1.94). Catalysed by 3-oxo-5-alpha-steroid 4-dehydrogenase 3 / polyprenol reductase: 140959771.
* Dolichol <=> Dolichyl phosphate. CTP + Dolichol <=> CDP + Dolichyl phosphate (R01018, EC 2.7.1.108). Catalysed by dolichol kinase: 140959735.
* Dolichal <=> ditrans,polycis-Polyprenal. Dolichal + NADP+ <=> ditrans,polycis-Polyprenal + NADPH + H+ (R13444, EC 1.3.1.94). Catalysed by 3-oxo-5-alpha-steroid 4-dehydrogenase 3 / polyprenol reductase: 140959771.
* C22966 <=> C22967. C22966 + H2O <=> C22967 + Unsaturated fatty acid (R13395, EC 3.1.1.-). Catalysed by post-GPI attachment to proteins factor 3: 140973800, 140986653.
* Daidzin <=> Daidzein. Daidzin + H2O <=> Daidzein + beta-D-Glucose (R13051, EC 3.2.1.21). Catalysed by beta-glucosidase: 140956965, 140956997, 140957371, 140960194, 140961506, 140963108, 140969291, 140971802, 140973198, 140979305, 140981784; beta-glucosidase: 140956363.
* Acyl-[acyl-carrier protein] + Malonyl-[acyl-carrier protein] <=> 3-Oxoacyl-[acyl-carrier protein] + CO2 + Acyl-carrier protein (R02768, EC 2.3.1.179). Catalysed by 3-oxoacyl-[acyl-carrier-protein] synthase II: 140959030, 140967987, 140969875, 140976947, 140977333, 140979294, 140980881, 140985186, 140986501, 140988953.

[Other genes on the map]
* 140983119: cytochrome b-c1 complex subunit Rieske-4, mitochondrial-like [K00411; EC 7.1.1.8]
* 140990376: cytochrome b-c1 complex subunit Rieske-4, mitochondrial-like [K00411; EC 7.1.1.8]
* 140985621: cytochrome b-c1 complex subunit 6-1, mitochondrial-like isoform X1 [K00416]
* 140958992: plasma membrane ATPase 1-like [K01535; EC 7.1.2.1]
* 140959054: plasma membrane ATPase 4-like isoform X1 [K01535; EC 7.1.2.1]
* 140962706: ATPase 8, plasma membrane-type-like [K01535; EC 7.1.2.1]
* 140963624: plasma membrane ATPase 4-like [K01535; EC 7.1.2.1]
* 140963647: plasma membrane ATPase 1-like [K01535; EC 7.1.2.1]
* 140967071: plasma membrane ATPase 1-like isoform X1 [K01535; EC 7.1.2.1]
* 140968111: ATPase 8, plasma membrane-type [K01535; EC 7.1.2.1]
* 140970791: plasma membrane ATPase 1-like [K01535; EC 7.1.2.1]
* 140971289: plasma membrane ATPase 4 [K01535; EC 7.1.2.1]
* 140971327: ATPase 8, plasma membrane-type-like [K01535; EC 7.1.2.1]
* 140975528: plasma membrane ATPase 3-like [K01535; EC 7.1.2.1]
* 140976354: plasma membrane ATPase 4-like [K01535; EC 7.1.2.1]
* 140978327: ATPase 9, plasma membrane-type [K01535; EC 7.1.2.1]
* 140980170: ATPase 10, plasma membrane-type [K01535; EC 7.1.2.1]
* 140980495: plasma membrane ATPase 4-like isoform X1 [K01535; EC 7.1.2.1]
* 140982431: plasma membrane ATPase 4-like [K01535; EC 7.1.2.1]
* 140991497: plasma membrane ATPase 3 [K01535; EC 7.1.2.1]
* 140991591: plasma membrane ATPase 4-like [K01535; EC 7.1.2.1]
* atpI (35116287): F-type H+-transporting ATPase subunit a [K02108]
* atpF (35116285): F-type H+-transporting ATPase subunit b [K02109]
* atpH (35116286): F-type H+-transporting ATPase subunit c [K02110]
* atpA (35116284): (RefSeq) ATP synthase CF1 alpha subunit [K02111; EC 7.1.2.2, 7.2.2.1]
* atpB (35116318): (RefSeq) ATP synthase CF1 beta subunit [K02112; EC 7.1.2.2, 7.2.2.1]
* atpE (35116317): F-type H+-transporting ATPase subunit epsilon [K02114]
* 140981022: ATP synthase gamma chain, chloroplastic-like [K02115]
* 140983863: ATP synthase gamma chain, chloroplastic-like [K02115]
* 140988811: F-type H+-transporting ATPase subunit c [K02128]
* 140964457: ATP synthase subunit beta, mitochondrial-like [K02133; EC 7.1.2.2]
* 140975317: ATP synthase subunit beta, mitochondrial-like [K02133; EC 7.1.2.2]
* 140985609: F-type H+-transporting ATPase subunit epsilon [K02135]
* 140973099: ATP synthase subunit d, mitochondrial-like [K02138]
* 140962271: uncharacterized protein [K02140]
* 140974055: V-type H+-transporting ATPase subunit H [K02144]
* 140956970: V-type proton ATPase catalytic subunit A-like [K02145; EC 7.1.2.2]
* 140980877: V-type proton ATPase catalytic subunit A [K02145; EC 7.1.2.2]
* 140959073: V-type proton ATPase subunit B2-like [K02147]
* 140963328: V-type proton ATPase subunit B2 [K02147]
* 140968892: V-type proton ATPase subunit B2-like isoform X1 [K02147]
* 140986165: V-type proton ATPase subunit B2-like [K02147]
* 140974027: V-type proton ATPase subunit G 1-like [K02152]
* 140962876: V-type proton ATPase subunit a3 [K02154]
* 140969174: V-type proton ATPase subunit a3-like isoform X1 [K02154]
* 140970093: V-type proton ATPase subunit a1-like isoform X1 [K02154]
* 140987340: V-type proton ATPase subunit a1-like [K02154]
* 140960013: V-type proton ATPase 16 kDa proteolipid subunit [K02155]
* 140970389: V-type proton ATPase 16 kDa proteolipid subunit [K02155]
* 140971554: V-type proton ATPase 16 kDa proteolipid subunit [K02155]
* 140983364: V-type proton ATPase subunit c1-like isoform X1 [K02155]
* 140986646: V-type proton ATPase 16 kDa proteolipid subunit [K02155]
* 140970958: cytochrome c oxidase assembly protein subunit 11 [K02258]
* 140987874: cytochrome c oxidase assembly protein subunit 17 [K02260]
* 140957783: cytochrome c oxidase subunit 3 [K02262]
* 140976258: cytochrome c oxidase subunit 6a [K02266]
* 140971296: cytochrome c oxidase subunit 6b [K02267]
* petA (35116324): apocytochrome f [K02634]
* petD (35116343): cytochrome b6-f complex subunit 4 [K02637]
* 140969848: ferredoxin [K02639]
* petG (35116330): cytochrome b6-f complex subunit 5 [K02640]
* 140958266: ferredoxin--NADP reductase, root-type isozyme, chloroplastic-like [K02641; EC 1.18.1.2]
* 140960018: ferredoxin--NADP reductase, leaf-type isozyme, chloroplastic [K02641; EC 1.18.1.2]
* 140970121: ferredoxin--NADP reductase, leaf-type isozyme, chloroplastic-like [K02641; EC 1.18.1.2]
* 140975551: ferredoxin--NADP reductase, leaf-type isozyme, chloroplastic isoform X1 [K02641; EC 1.18.1.2]
* 140978840: ferredoxin--NADP reductase, root-type isozyme, chloroplastic-like [K02641; EC 1.18.1.2]
* 140978592: photosystem I subunit III [K02694]
* psaI (35116321): photosystem I subunit VIII [K02696]
* psaJ (35116333): photosystem I subunit IX [K02697]
* 140976906: photosystem I subunit X [K02698]
* 140979410: photosystem I subunit XI [K02699]
* psbB (35116338): photosystem II CP47 chlorophyll apoprotein [K02704]
* psbC (35116299): photosystem II CP43 chlorophyll apoprotein [K02705]
* psbE (35116328): photosystem II cytochrome b559 subunit alpha [K02707]
* psbF (35116327): photosystem II cytochrome b559 subunit beta [K02708]
* psbH (35116341): photosystem II PsbH protein [K02709]
* psbI (35116281): photosystem II PsbI protein [K02710]
* psbJ (35116325): photosystem II PsbJ protein [K02711]
* psbK (35116280): photosystem II PsbK protein [K02712]
* psbL (35116326): photosystem II PsbL protein [K02713]
* psbT (35116339): photosystem II PsbT protein [K02718]
* 140981142: photosystem II 10kDa protein [K03541]
* petN (35116292): cytochrome b6-f complex subunit 8 [K03689]
* 140959738: internal alternative NAD(P)H-ubiquinone oxidoreductase A1, mitochondrial-like [K03885; EC 1.6.5.9]
* 140964763: external alternative NAD(P)H-ubiquinone oxidoreductase B1, mitochondrial-like [K03885; EC 1.6.5.9]
* 140978224: external alternative NAD(P)H-ubiquinone oxidoreductase B1, mitochondrial-like isoform X1 [K03885; EC 1.6.5.9]
* 140979393: external alternative NAD(P)H-ubiquinone oxidoreductase B4, mitochondrial-like isoform X1 [K03885; EC 1.6.5.9]
* 140981192: external alternative NAD(P)H-ubiquinone oxidoreductase B4, mitochondrial-like [K03885; EC 1.6.5.9]
* 140984388: external alternative NAD(P)H-ubiquinone oxidoreductase B2, mitochondrial-like [K03885; EC 1.6.5.9]
* 140988248: internal alternative NAD(P)H-ubiquinone oxidoreductase A1, mitochondrial-like [K03885; EC 1.6.5.9]
* 140988744: external alternative NAD(P)H-ubiquinone oxidoreductase B2, mitochondrial-like [K03885; EC 1.6.5.9]
* 140970872: NADH dehydrogenase (ubiquinone) Fe-S protein 4 [K03937]
* 140985726: NADH dehydrogenase [ubiquinone] iron-sulfur protein 5-B-like [K03938]
* 140989748: NADH dehydrogenase (ubiquinone) Fe-S protein 6 [K03939]
* 140987247: NADH dehydrogenase [ubiquinone] 1 alpha subcomplex subunit 1-like [K03945]
* 140980211: NADH dehydrogenase (ubiquinone) 1 alpha subcomplex subunit 2 [K03946]
* 140990720: NADH dehydrogenase (ubiquinone) 1 alpha subcomplex subunit 5 [K03949]
* 140956605: NADH dehydrogenase (ubiquinone) 1 alpha subcomplex subunit 6 [K03950]
* 140973438: NADH dehydrogenase (ubiquinone) 1 alpha subcomplex subunit 9 [K03953]
* 140990490: NADH dehydrogenase (ubiquinone) 1 beta subcomplex subunit 7 [K03963]
* 140987639: NADH dehydrogenase [ubiquinone] 1 beta subcomplex subunit 9-like [K03965]
* 140962912: GPI-anchor transamidase subunit GAA1 [K05289]
* 140987107: GPI-anchor transamidase subunit K [K05290]
* 140991554: GPI-anchor transamidase subunit S [K05291]
* 140972946: GPI-anchor transamidase subunit T [K05292]
* 140984535: GPI-anchor transamidase subunit U [K05293]
* 140973525: cytochrome c-like [K08738]
* 140986201: cytochrome c-like [K08738]
* 140959728: chlorophyll a-b binding protein 3C, chloroplastic [K08912]
* 140964339: chlorophyll a-b binding protein 3, chloroplastic [K08912]
* 140976899: chlorophyll a-b binding protein 1B, chloroplastic [K08912]
* 140984261: light-harvesting complex II chlorophyll a/b binding protein 2 [K08913]
* 140975048: light-harvesting complex II chlorophyll a/b binding protein 5 [K08916]
* 140960297: chlorophyll a-b binding protein CP24 10A, chloroplastic [K08917]
* 140956888: delta(12)-acyl-lipid-desaturase-like [K10256; EC 1.14.19.6, 1.14.19.22]
* 140967124: delta(12)-fatty-acid desaturase FAD2-like [K10256; EC 1.14.19.6, 1.14.19.22]
* 140969803: delta(12)-fatty-acid desaturase FAD2-like [K10256; EC 1.14.19.6, 1.14.19.22]
* 140973459: delta(12)-acyl-lipid-desaturase-like [K10256; EC 1.14.19.6, 1.14.19.22]
* 140989604: NADH dehydrogenase (ubiquinone) 1 alpha subcomplex subunit 12 [K11352]
* 140961937: light-harvesting complex II chlorophyll a/b binding protein 7 [K14172]
* 140968802: alpha-(1,4)-fucosyltransferase [K14412; EC 2.4.1.65]
* 140957443: membrane-bound O-acyltransferase GUP1_2 [K25162]

The pathway described above: Metabolic pathways - Primulina huaijiensis
KEGG pathway phua01100

[Modules complete in this genome]
* Lysine biosynthesis, DAP aminotransferase pathway, aspartate => lysine (M00527)
* Valine/isoleucine biosynthesis, pyruvate => valine / 2-oxobutanoate => isoleucine (M00019)
* Serine biosynthesis, glycerate-3P => serine (M00020)
* Cysteine biosynthesis, serine => cysteine (M00021)
* Ethylene biosynthesis, methionine => ethylene (M00368)
* C10-C20 isoprenoid biosynthesis, bacteria (M00364)
* C10-C20 isoprenoid biosynthesis, plants (M00366)
* Pyrimidine degradation, uracil => beta-alanine, thymine => 3-aminoisobutanoate (M00046)
* Adenine ribonucleotide biosynthesis, IMP => ADP,ATP (M00049)
* Guanine ribonucleotide biosynthesis, IMP => GDP,GTP (M00050)
* Pyrimidine ribonucleotide biosynthesis, UMP => UDP/UTP,CDP/CTP (M00052)
* Deoxyribonucleotide biosynthesis, ADP/GDP/CDP/UDP => dATP/dGTP/dCTP/dUTP (M00053)
* Methionine salvage pathway (M00034)
* Leucine degradation, leucine => acetoacetate + acetyl-CoA (M00036)
* beta-Oxidation, acyl-CoA synthesis (M00086)
* Flavanone biosynthesis, phenylalanine => naringenin (M00137)
* C1-unit interconversion, prokaryotes (M00140)
* Tyrosine degradation, tyrosine => homogentisate (M00044)
* NAD(P)H:quinone oxidoreductase, chloroplasts and cyanobacteria (M00145)
* Citrate cycle, first carbon oxidation, oxaloacetate => 2-oxoglutarate (M00010)
* Glyoxylate cycle (M00012)
* Glycolysis, core module involving three-carbon compounds (M00002)
* Gluconeogenesis, oxaloacetate => fructose-6P (M00003)
* Pentose phosphate pathway (Pentose phosphate cycle) (M00004)
* PRPP biosynthesis, ribose-5P => PRPP (M00005)
* Pentose phosphate pathway, oxidative phase, glucose-6P => ribulose-5P (M00006)
* Glycolysis (Embden-Meyerhof pathway), glucose => pyruvate (M00001)
* Ascorbate biosynthesis, plants, fructose-6P => ascorbate (M00114)
* Glutathione biosynthesis, glutamate => glutathione (M00118)
* Fatty acid elongation in endoplasmic reticulum (M00415)
* Pentose phosphate pathway, non-oxidative phase, fructose-6P => ribose-5P (M00007)
* Proline biosynthesis, glutamate => proline (M00015)
* Methionine biosynthesis, aspartate => homoserine => methionine (M00017)
* Threonine biosynthesis, aspartate => homoserine => threonine (M00018)
* Heme biosynthesis, plants and bacteria, glutamate => heme (M00121)
* C5 isoprenoid biosynthesis, mevalonate pathway (M00095)
* C5 isoprenoid biosynthesis, non-mevalonate pathway (M00096)
* Acylglycerol degradation (M00098)
* Sphingosine biosynthesis (M00099)
* Sphingosine degradation (M00100)
* C4-dicarboxylic acid cycle, phosphoenolpyruvate carboxykinase type (M00170)
* C4-dicarboxylic acid cycle, NAD - malic enzyme type (M00171)
* C4-dicarboxylic acid cycle, NADP - malic enzyme type (M00172)
* UDP-Glc biosynthesis, Glc => UDP-Glc (M00549)
* Glycine cleavage system (M00621)
* Assimilatory nitrate reduction, nitrate => ammonia (M00531)
* N-glycosylation by oligosaccharyltransferase (M00072)
* N-glycan precursor trimming (M00073)
* Isoleucine biosynthesis, threonine => 2-oxobutanoate => isoleucine (M00570)
* F-type ATPase, prokaryotes and chloroplasts (M00157)
* Fatty acid biosynthesis, initiation (M00082)
* Fatty acid biosynthesis, elongation (M00083)
* Photosystem II (M00161)
* CAM (Crassulacean acid metabolism), dark (M00168)
* Pyruvate oxidation, pyruvate => acetyl-CoA (M00307)
* beta-Oxidation (M00087)
* Triacylglycerol biosynthesis (M00089)
* Phosphatidylethanolamine (PE) biosynthesis, ethanolamine => PE (M00092)
* Ceramide biosynthesis (M00094)
* Reductive pentose phosphate cycle (Calvin cycle) (M00165)
* CAM (Crassulacean acid metabolism), light (M00169)
* Arginine biosynthesis, ornithine => arginine (M00844)
* Glycogen biosynthesis, glucose-1P => glycogen/starch (M00854)
* Lipoic acid biosynthesis, plants and bacteria, octanoyl-ACP => dihydrolipoyl-E2/H (M00881)
* Lipoic acid biosynthesis, eukaryotes, octanoyl-ACP => dihydrolipoyl-H (M00882)
* UDP-GlcNAc biosynthesis, eukaryotes, Fru-6P => UDP-GlcNAc (M00892)
* Phytosterol biosynthesis, squalene 2,3-epoxide => campesterol/sitosterol (M00917)
* Pyridoxal phosphate biosynthesis, R5P + glyceraldehyde-3P + glutamine => pyridoxal-P (M00916)
* Thiamine salvage pathway, HMP/HET => TMP (M00899)
* Gibberellin A4/A1 biosynthesis, plants, GA12/GA53 => GA4/GA1 (M00928)
* UDP-L-Ara biosynthesis, L-Ala => UDP-L-Ala (M00998)
* GDP-L-Fuc biosynthesis, GDP-Man => GDP-L-Fuc (M01016)
* UDP-Xyl/L-Ara biosynthesis, UDP-Glc => UDP-Xyl => UDP-L-Ala (M00997)
* Lutein biosynthesis, plants, lycopene => lutein (M01040)
* UDP-GlcA/GalA biosynthesis, UDP-Glc => UDP-GlcA => UDP-GalA (M00999)
* UDP-L-Rha biosynthesis, UDP-Glc => UDP-L-Rha (M01021)
* UDP-GlcA biosynthesis, myo-inositol => GlcA => UDP-GlcA (M00994)
* UDP-GlcNAc biosynthesis, GlcNAc => UDP-GlcNAc (M01003)
* GDP-Man biosynthesis, Man => GDP-Man (M01015)
* Assimilatory sulfate reduction, plants, sulfate => H2S (M00987)
* Zeaxanthin biosynthesis, lycopene => beta-carotene => zeaxanthin (M01045)
* GDP-Man biosynthesis, Fru-6P => GDP-Man (M01000)
